Cardiolipin Biosynthesis CL(18:0/22:5(7Z,10Z,13Z,16Z,19Z)/16:1(9Z)/16:1(9Z)) (SMP0078530, PW079546)

Organism: Bos taurus
Category: Metabolic

Description
Cardiolipin (CL) is an important component of the inner mitochondrial membrane where it constitutes about 20% of the total lipid composition. It is essential for the optimal function of numerous enzymes that are involved in mitochondrial energy metabolism. (Wikipedia) Cardiolipin biosynthesis occurs mainly in the mitochondria, but there also exists an alternative synthesis route for CDP-diacylglycerol that takes place in the endoplasmic reticulum. This second route may supplement this pathway. All membrane-localized enzymes are coloured dark green in the image. First, dihydroxyacetone phosphate (or glycerone phosphate) from glycolysis is used by the cytosolic enzyme glycerol-3-phosphate dehydrogenase [NAD(+)] to synthesize sn-glycerol 3-phosphate. Second, the mitochondrial outer membrane enzyme glycerol-3-phosphate acyltransferase esterifies an acyl-group to the sn-1 position of sn-glycerol 3-phosphate to form 1-acyl-sn-glycerol 3-phosphate (lysophosphatidic acid or LPA). Third, the enzyme 1-acyl-sn-glycerol-3-phosphate acyltransferase converts LPA into phosphatidic acid (PA or 1,2-diacyl-sn-glycerol 3-phosphate) by esterifying an acyl-group to the sn-2 position of the glycerol backbone. PA is then transferred to the inner mitochondrial membrane to continue cardiolipin synthesis. Fourth, magnesium-dependent phosphatidate cytidylyltransferase catalyzes the conversion of PA into CDP-diacylglycerol. Fifth, CDP-diacylglycerol--glycerol-3-phosphate 3-phosphatidyltransferase synthesizes phosphatidylglycerophosphate (PGP). Sixth, phosphatidylglycerophosphatase and protein-tyrosine phosphatase dephosphorylates PGP to form phosphatidylglycerol (PG). Last, cardiolipin synthase catalyzes the synthesis of cardiolipin by transferring a phosphatidyl group from a second CDP-diacylglycerol to PG. It requires a divalent metal cation cofactor.

Proteins
Glycerol-3-phosphate dehydrogenase [NAD(+)], cytoplasmic (GPD1, Q5EA88); Phosphatidate cytidylyltransferase 2 (CDS2, A0JNC1); Dihydroxyacetone phosphate acyltransferase (GNPAT, A4IF87); CDP-diacylglycerol--glycerol-3-phosphate 3-phosphatidyltransferase, mitochondrial (PGS1, Q2KJ28); CRLS1 protein (CRLS1, A5PJS7); Protein tyrosine phosphatase, mitochondrial 1 (PTPMT1, Q2NKZ7); 1-acyl-sn-glycerol-3-phosphate acyltransferase delta (AGPAT4, Q5E9R2)

Metabolites
CDP-DG(16:1(9Z)/16:1(9Z)); CDP-DG(18:0/22:5(7Z,10Z,13Z,16Z,19Z)); CL(18:0/22:5(7Z,10Z,13Z,16Z,19Z)/16:1(9Z)/16:1(9Z)); Clupanodonoyl-CoA; Coenzyme A; Cytidine monophosphate; Cytidine triphosphate; Dihydroxyacetone phosphate; Glycerol 3-phosphate; Hydrogen Ion; LPA(18:0/0:0); NAD; NADH; PA(18:0/22:5(7Z,10Z,13Z,16Z,19Z)); PG(18:0/22:5(7Z,10Z,13Z,16Z,19Z)); PGP(18:0/22:5(7Z,10Z,13Z,16Z,19Z)); Phosphate; Pyrophosphate; Stearoyl-CoA; Water

Steps
1. NADH + Dihydroxyacetone phosphate + Hydrogen Ion => NAD + Glycerol 3-phosphate; catalysed by Glycerol-3-phosphate dehydrogenase [NAD(+)], cytoplasmic (GPD1)
2. Stearoyl-CoA + Glycerol 3-phosphate => Coenzyme A + LPA(18:0/0:0); catalysed by Dihydroxyacetone phosphate acyltransferase (GNPAT)
3. Clupanodonoyl-CoA + LPA(18:0/0:0) => Coenzyme A + PA(18:0/22:5(7Z,10Z,13Z,16Z,19Z)); catalysed by 1-acyl-sn-glycerol-3-phosphate acyltransferase delta (AGPAT4)
4. Transport: PA(18:0/22:5(7Z,10Z,13Z,16Z,19Z)) [Mitochondrial Outer Membrane] => PA(18:0/22:5(7Z,10Z,13Z,16Z,19Z)) [Mitochondrial Inner Membrane]
5. PA(18:0/22:5(7Z,10Z,13Z,16Z,19Z)) + Cytidine triphosphate => CDP-DG(18:0/22:5(7Z,10Z,13Z,16Z,19Z)) + Pyrophosphate; catalysed by Phosphatidate cytidylyltransferase 2 (CDS2); EC 2.7.7.41
6. CDP-DG(18:0/22:5(7Z,10Z,13Z,16Z,19Z)) + Glycerol 3-phosphate => Cytidine monophosphate + PGP(18:0/22:5(7Z,10Z,13Z,16Z,19Z)); catalysed by CDP-diacylglycerol--glycerol-3-phosphate 3-phosphatidyltransferase, mitochondrial (PGS1); EC 2.7.8.5
7. Water + PGP(18:0/22:5(7Z,10Z,13Z,16Z,19Z)) => PG(18:0/22:5(7Z,10Z,13Z,16Z,19Z)) + Phosphate; catalysed by Protein tyrosine phosphatase, mitochondrial 1 (PTPMT1)
8. PG(18:0/22:5(7Z,10Z,13Z,16Z,19Z)) + CDP-DG(16:1(9Z)/16:1(9Z)) => Cytidine monophosphate + CL(18:0/22:5(7Z,10Z,13Z,16Z,19Z)/16:1(9Z)/16:1(9Z)); catalysed by CRLS1 protein (CRLS1)

Linked pathways
Glycolysis via Dihydroxyacetone phosphate